O-glycan degradation in Salmonella enterica subsp enterica serovar Newport str CVM 19447
Subsystem of AGORA2 Salmonella enterica subsp enterica serovar Newport str CVM 19447, a genome-scale metabolic model of Salmonella enterica subsp enterica serovar Newport str CVM 19447, version 2.01. It holds 5 reactions and 4 genes.

- CMP-N-acetyl-beta-neuraminate(2-) + ganglioside GM1 ⇌ CMP + GD1b + H+ in the cytosol. GD1b synthase, encoded by SEEN447_RS44360 or WP_000348074.1.
- N-Acetyl-D-galactosaminyl-1,4-beta-N-acetylneuraminyl-2,3-alpha-D- galactosyl-1,4-beta-D-glucosylceramide + CMP-N-acetyl-beta-neuraminate(2-) ⇌ CMP + GD2 + H+ in the cytosol. GD2 synthase, encoded by WP_000348074.1 or SEEN447_RS44360.
- CMP-N-acetyl-beta-neuraminate(2-) + GT1a ⇌ CMP + GQ1 + H+ in the cytosol. GQ1 synthase, encoded by WP_000348074.1 or SEEN447_RS44360.
- CMP-N-acetyl-beta-neuraminate(2-) + N-acetylneuraminosyl-D-galactosyl-N-acetyl-D-galactosaminyl-(N-acetylneuraminosyl)-D-galactosyl-D-glucosylceramide dianion ⇌ CMP + GT1b + H+ in the cytosol. GT1b synthase, encoded by SEEN447_RS44360 or WP_000348074.1.
- GT1b + H2O → N-acetylneuraminate + GD1b in the cytosol. Sialidase, Cytosol (Neu2), encoded by WP_000871555.1 or SEEN447_RS32920.

Genes: SEEN447_RS44360, WP_000348074.1, WP_000871555.1, SEEN447_RS32920